One subsystem of Model Exported from COBRA Toolbox (emilpaulitz/PCM), a genome-scale metabolic model of an organism or community that the file does not name: 10 reactions and 5 genes.

- H2O, water + O2, oxygen + Sulfite + 0.447453 prot_standard -> Hydrogen peroxide + Sulfate in the chloroplast. sulfite:oxygen oxidoreductase (EC 1.8.3.1), no gene assigned. Imported from aragem model, gpr from Uniprot
- O-Acetyl-L-serine + Hydrosulfide + 0.0413889 prot_G00581 -> Acetate + Cysteine in the chloroplast. O3-acetyl-L-serine:hydrogen-sulfide 2-amino-2-carboxyethyltransferase; (EC 2.5.1.47), encoded by ATZin9_2G43820.
- H2O, water + 3'-Phosphoadenylyl sulfate + 0.447453 prot_standard -> Orthophosphate + 4 H+, proton + Adenosine 5-phosphosulfate in the chloroplast. 3'-phospho-5'-adenylyl sulfate 3'-phosphohydrolase (EC 3.1.3.7), no gene assigned. Imported from aragem model, gpr from Uniprot
- Adenosine 5-triphosphate + 3 H+, proton + Adenosine 5-phosphosulfate + 0.165483 prot_Q43295 -> Adenosine 5-diphosphate + 3'-Phosphoadenylyl sulfate in the chloroplast. ATP:adenylylsulfate 3'-phosphotransferase (EC 2.7.1.25), encoded by At2g14750. Imported from aragem model, gpr from Uniprot
- Adenosine 5-triphosphate + 3 H+, proton + Adenosine 5-phosphosulfate + 0.17765 prot_O49196 -> Adenosine 5-diphosphate + 3'-Phosphoadenylyl sulfate in the chloroplast. ATP:adenylylsulfate 3'-phosphotransferase (EC 2.7.1.25), encoded by At4g39940. Imported from aragem model, gpr from Uniprot
- Adenosine 5-triphosphate + 3 H+, proton + Adenosine 5-phosphosulfate + 0.18925 prot_Q84JF0 -> Adenosine 5-diphosphate + 3'-Phosphoadenylyl sulfate in the chloroplast. ATP:adenylylsulfate 3'-phosphotransferase (EC 2.7.1.25), encoded by At5g67520. Imported from aragem model, gpr from Uniprot
- H+, proton + O-Succinyl-L-homoserine + Hydrosulfide + 0.447453 prot_standard -> Succinate + Homocysteine in the chloroplast. O4-succinyl-L-homoserine:hydrogen sulfide S-(3-amino-3-carboxypropyl)transferase; (EC 2.5.1.48), no gene assigned. Imported from aragem model, gpr from Uniprot
- H+, proton + Succinyl-CoA + Homoserine + 0.447453 prot_standard -> O-Succinyl-L-homoserine + CoA in the chloroplast. succinyl-CoA:L-homoserine O-succinyltransferase (EC 2.3.1.46), no gene assigned.
- O-Succinyl-L-homoserine + CoA + 0.447453 prot_standard -> H+, proton + Succinyl-CoA + Homoserine in the chloroplast. succinyl-CoA:L-homoserine O-succinyltransferase (reversible) (EC 2.3.1.46), no gene assigned.
- H2O, water + Adenosine 5-phosphosulfate + 0.0915814 prot_Q8GUN2 -> Adenosine 5-monophosphate + 2 H+, proton + Sulfate in the chloroplast. adenylylsulfate sulfohydrolase (EC 3.6.2.1), encoded by At3g56490. Imported from aragem model, gpr from Uniprot

Subsystem: Sulfur metabolism